D-Alanine metabolism in Ruminococcaceae bacterium UBA5891 (metagenomic species pangenome msp_0904)
Subsystem of Gut microbiome atlas model msp_0904, a genome-scale metabolic model of Ruminococcaceae bacterium UBA5891 (metagenomic species pangenome msp_0904). It holds 3 reactions.
The model file names no subsystems; reactions are grouped by the subsystem or pathway that their identifiers have in BiGG, VMH, KEGG or MetaCyc, so a group may be only a fragment of its pathway.

reaction | equation | compartment | EC | gene rule | PMID
L-Alanine racemase | L-Alanine <-> D-Alanine | cytosol | 5.1.1.1 | - | -
D-AlanineD-Alanine ligase (ADP-forming) | ATP + 2 D-Alanine -> ADP + Phosphate + H+ + Ala-Ala | cytosol | 6.3.2.4 | - | -
D-Alanine:poly(ribitol phosphate) ligase (AMP-forming) | ATP + D-Alanine + (Ribitol phosphate)n <-> PPi + AMP + O-D-Alanyl-poly(ribitol phosphate) | cytosol | 6.1.1.13 | - | -